One subsystem of KBase model GCF_000508225.1, a genome-scale metabolic model of Ehrlichia muris AS145: 10 reactions and 8 genes.
The model file names no subsystems; reactions are grouped by the subsystem or pathway that their identifiers have in BiGG, VMH, KEGG or MetaCyc, so a group may be only a fragment of its pathway.

1. D-Glyceraldehyde-3-phosphate:NAD+ oxidoreductase(phosphorylating), EC 1.2.1.12, 1.2.1.59
   NAD + Phosphate + Glyceraldehyde3-phosphate ⇌ NADH + H+ + 1,3-Bisphospho-D-glycerate  (cytosol)
   Genes: MR76_RS04530
   KEGG R01061

2. ATP:3-phospho-D-glycerate 1-phosphotransferase, EC 2.7.2.3
   ATP + 3-Phosphoglycerate ⇌ ADP + 1,3-Bisphospho-D-glycerate  (cytosol)
   Genes: MR76_RS00095
   KEGG R01512

3. D-glyceraldehyde-3-phosphate aldose-ketose-isomerase, EC 5.3.1.1
   Glyceraldehyde3-phosphate ⇌ Glycerone-phosphate  (cytosol)
   Genes: MR76_RS02035
   KEGG R01015

4. acetyl-CoA:enzyme N6-(dihydrolipoyl)lysine S-acetyltransferase, EC 2.3.1.12
   Acetyl-CoA + Dihydrolipoamide ⇌ CoA + S-Acetyldihydrolipoamide  (cytosol)
   Genes: MR76_RS00270
   KEGG R02569

5. 2-(alpha-Hydroxyethyl)thiamine diphosphate:lipoamide, EC 1.2.4.1
   Lipoamide + 2-Hydroxyethyl-ThPP ⇌ TPP + S-Acetyldihydrolipoamide  (cytosol)
   Genes: MR76_RS00410 and MR76_RS03795
   KEGG R03270

6. pyruvate:thiamin diphosphate acetaldehydetransferase (decarboxylating), EC 1.2.4.1, 2.2.1.6, 4.1.1.1
   Pyruvate + TPP + H+ → CO2 + 2-Hydroxyethyl-ThPP  (cytosol)
   Genes: MR76_RS00410 and MR76_RS03795
   KEGG R00014

7. rxn00544, EC 4.1.1.1
   2-Hydroxyethyl-ThPP → TPP + Acetaldehyde  (cytosol)
   KEGG R00755

8. 2-Phospho-D-glycerate 2,3-phosphomutase, EC 5.4.2.1, 5.4.2.11, 5.4.2.12
   2-Phospho-D-glycerate ⇌ 3-Phosphoglycerate  (cytosol)
   Genes: MR76_RS02610
   KEGG R01518

9. 2-phospho-D-glycerate hydro-lyase (phosphoenolpyruvate-forming), EC 4.2.1.11
   2-Phospho-D-glycerate ⇌ H2O + Phosphoenolpyruvate  (cytosol)
   Genes: MR76_RS02440
   KEGG R00658

10. alpha-D-Glucose 1-phosphate 1,6-phosphomutase, EC 5.4.2.2, 5.4.2.5
   D-glucose-6-phosphate → Glucose-1-phosphate  (cytosol)
   KEGG R08639

Subsystem: Glycolysis / Gluconeogenesis